One subsystem of AGORA2 Escherichia coli O104 H4 str GOS2, a genome-scale metabolic model of Escherichia coli O104 H4 str GOS2, version 2.01: 5 reactions and 6 genes.

reaction | equation | compartment | EC | gene rule | PMID
6-phospho-3-hexuloisomerase | D-arabino-6-Phospho-hex-3-ulose <-> D-Fructose 6-phosphate | cytosol | 5.3.1.27 | IQC_RS0125540 or WP_001149592.1 | -
alpha,beta-Dihydroxyethyl-TPP:formaldehyde glycolaldehydetransferase | alpha,beta-Dihydroxyethyl-ThDP + formaldehyde <-> glycerone + proton + Thiamine diphosphate | cytosol | - | WP_000006808.1 | -
D-Xylulose-5-phosphate:formaldehyde glycolaldehydetransferase | formaldehyde + D-xylulose 5-phosphate(2-) <-> glycerone + Glyceraldehyde 3-phosphate | cytosol | - | WP_000006808.1 | -
formaldehyde dehydrogenase | hydroxymethylglutathione + Nicotinamide adenine dinucleotide <-> S-formylglutathionate(1-) + proton + Nicotinamide adenine dinucleotide - reduced | cytosol | 1.1.1, 1.1.1.284 | WP_000842102.1 or IQC_RS0104910 | -
S-(hydroxymethyl)glutathione:NADP+ oxidoreductase | S-(hydroxymethyl)glutathione(1-) + Nicotinamide adenine dinucleotide phosphate <-> S-formylglutathionate(1-) + proton + Nicotinamide adenine dinucleotide phosphate - reduced | cytosol | 1.1.1.284 | WP_000646142.1 or (IQC_RS0104910 or WP_000842102.1) | -

Genes: IQC_RS0125540, WP_001149592.1, WP_000006808.1, WP_000842102.1, IQC_RS0104910, WP_000646142.1

Subsystem: Methane metabolism